Lipopolysaccharide biosynthesis in Rhodococcus equi NBRC 101255
Subsystem of AGORA2 Rhodococcus equi NBRC 101255, a genome-scale metabolic model of Rhodococcus equi NBRC 101255, version 2.01. It holds 3 reactions and 4 genes.

1. heptosyltransferase II (LPS core synthesis), EC 2.4.1.-
   ADP-L-glycero-D-manno-heptose + heptosyl-kdo2-lipidA -> ADP + proton + heptosyl-heptosyl-kdo2-lipidA  (cytosol)
   Genes: g.208134.CDS.2338 or g.208134.CDS.2521
   MetaNetX MNXR2942

2. 3-deoxy-manno-octulosonate cytidylyltransferase, EC 2.7.7.38
   CTP + 3-Deoxy-D-manno-2-octulosonate -> CMP-3-deoxy-D-manno-octulosonate + Diphosphate  (cytosol)
   Genes: g.208134.CDS.1389
   MetaNetX MNXR69298

3. dTDP-4-dehydrorhamnose reductase, reversible, EC 1.1.1.133
   dTDP-4-dehydro-6-deoxy-L-mannose(2-) + proton + Nicotinamide adenine dinucleotide phosphate - reduced <-> dTDP-L-rhamnose + Nicotinamide adenine dinucleotide phosphate  (cytosol)
   Genes: g.208134.CDS.3609 or g.208134.CDS.3609
   MetaNetX MNXR69950

Genes: g.208134.CDS.2338, g.208134.CDS.2521, g.208134.CDS.1389, g.208134.CDS.3609